One subsystem of AGORA2 Staphylococcus aureus M0364, a genome-scale metabolic model of Staphylococcus aureus M0364, version 2.01: 10 reactions and 10 genes.

reaction | equation | compartment | EC | gene rule | PMID
glutamate-1-semialdehyde aminotransferase | L-Glutamate 1-semialdehyde ⇌ 5-Amino-4-oxopentanoate | cytosol | 5.4.3.8 | SYU_RS11845 or SYU_RS12980 | -
Porphobilinogen Synthase | 2 5-Amino-4-oxopentanoate → 2 H2O + H+ + Porphobilinogen | cytosol | 4.2.1.24 | SYU_RS11850 | -
Hydroxymethylbilane Synthase | H2O + 4 Porphobilinogen → Hydroxymethylbilane + 4 Ammonium | cytosol | 2.5.1.61, 4.3.1.8 | SYU_RS11860 | -
Uroporphyrinogen-Iii Synthase | Hydroxymethylbilane → H2O + Uroporphyrinogen III | cytosol | 4.2.1.75 | SYU_RS11855 | -
Uroporphyrinogen Decarboxylase (Uroporphyrinogen Iii) | 4 H+ + Uroporphyrinogen III → 4 CO2 + Coproporphyrinogen III | cytosol | 4.1.1.37 | SYU_RS12680 | -
Coproporphyrinogen Oxidase (O2 Required) | Coproporphyrinogen III + 2 H+ + O2 → 2 CO2 + 2 H2O + Protoporphyrinogen IX | cytosol | 1.3.3.3 | SYU_RS11445 | -
protoporphyrin hydrolase | 3 O2 + 2 Protoporphyrinogen IX → 6 H2O + 2 Protoporphyrin | cytosol | 1.3.3.4 | SYU_RS12670 | -
Ferrochelatase, Cytosol | Fe2+ + Protoporphyrin → 2 H+ + Protoheme | cytosol | - | SYU_RS12675 | -
Heme O synthase | Farnesyl diphosphate + H2O + Protoheme → Heme O + Diphosphate | cytosol | 2.5.1.- | SYU_RS09140 | -
uroporphyrinogen decarboxylase (uroporphyrinogen I) | UroporphyrinogenI + 4 H+ → 4 CO2 + Coproporphyrinogen I | cytosol | 4.1.1.37 | SYU_RS12680 | -

Genes: SYU_RS11445, SYU_RS12675, SYU_RS11845, SYU_RS12980, SYU_RS09140, SYU_RS11860, SYU_RS11850, SYU_RS12670, SYU_RS11855, SYU_RS12680

Subsystem: Heme synthesis